AGORA2 Escherichia coli B41: Vitamin B6 metabolism
Organism: Escherichia coli B41
15 reactions and 24 genes.

reaction | equation | compartment | EC | gene rule | PMID
Erythrose 4-phosphate dehydrogenase | D-Erythrose 4-phosphate + H2O + NAD+ <-> 4-Phospho-D-erythronate + 2 H+ + NADH | cytosol | 1.2.1.72 | (ECB41_RS18480 or ECB41_RS18475 or ECB41_RS15945 or ECB41_RS18485) or (WP_000218480.1 or ECB41_RS10415) | -
Erythronate 4-phosphate (4per) dehydrogenase | 4-Phospho-D-erythronate + NAD+ <-> H+ + NADH + 2-Oxo-3-hydroxy-4-phosphobutanoate | cytosol | 1.1.1.290 | 869694.4.2088_3.peg | -
O-Phospho-4-hydroxy-L-threonine:2-oxoglutarate aminotransferase | L-glutamate + 2-Oxo-3-hydroxy-4-phosphobutanoate <-> 2-Oxoglutarate + O-Phospho-4-hydroxy-L-threonine | cytosol | 2.6.1.52 | 869694.4.475.peg | -
4-Hydroxy-L-threonine synthase | H2O + O-Phospho-4-hydroxy-L-threonine -> 4-Hydroxy-L-threonine + phosphate | cytosol | 4.2.3.1 | ECB41_RS00685 or WP_000781063.1 | -
NAD-dependent threonine 4-phosphate dehydrogenase | NAD+ + O-Phospho-4-hydroxy-L-threonine <-> 2-Amino-3-oxo-4-phosphonooxybutyrate + H+ + NADH | cytosol | 1.1.1.262 | 869694.4.4837_6.peg | -
4-hydroxythreonine-4-phosphate dehydrogenase | 2-Amino-3-oxo-4-phosphonooxybutyrate + H+ -> 3-Amino-2-oxopropyl phosphate + CO2 | cytosol | 1.1.1.262 | WP_000241277.1 or ECB41_RS00455 | -
pyridoxine 5-phosphate synthase | 3-Amino-2-oxopropyl phosphate + 1-deoxy-D-xylulose 5-phosphate -> 2 H2O + H+ + Pyridoxine 5-phosphate + phosphate | cytosol | 2.6.99.2 | 869694.4.2366.peg | -
Pyridoxine 5-Phosphate Oxidase | O2 + Pyridoxine 5-phosphate -> Hydrogen peroxide + Pyridoxal 5-phosphate | cytosol | 1.4.3.5 | 869694.4.1383.peg | -
Pyridoxal 5-Phosphate Phosphatase | H2O + Pyridoxal 5-phosphate -> phosphate + Pyridoxal | cytosol | 3.1.3.74 | 869694.4.285_16.peg | -
Pyridoxal Kinase | ATP + Pyridoxal -> ADP + H+ + Pyridoxal 5-phosphate | cytosol | 2.7.1.35 | 869694.4.1381_11.peg or 869694.4.2169_11.peg | -
pyridoxine 5-phosphate oxidase (anaerboic | NAD+ + Pyridoxine 5-phosphate -> H+ + NADH + Pyridoxal 5-phosphate | cytosol | 1.4.3.5 | - | -
4-(phosphonooxy)threonine:NAD oxidoreductase | NAD+ + O-Phospho-4-hydroxy-L-threonine <-> 3-Amino-2-oxopropyl phosphate + CO2 + NADH | cytosol | - | ECB41_RS00455 or WP_000241277.1 | -
Pyridoxamine Kinase | ATP + Pyridoxamine -> ADP + H+ + Pyridoxamine 5-phosphate | cytosol | 2.7.1.35 | (ECB41_RS12940 or WP_000789750.1 or ECB41_RS16645) or (ECB41_RS00690 or WP_000241660.1) | -
Pyridoxamine 5-Phosphate Oxidase | H2O + O2 + Pyridoxamine 5-phosphate -> Hydrogen peroxide + Ammonium + Pyridoxal 5-phosphate | cytosol | 1.4.3.5 | ECB41_RS16635 | -
Pyridoxine Kinase | ATP + Pyridoxine -> ADP + H+ + Pyridoxine 5-phosphate | cytosol | 2.7.1.35 | (WP_000789750.1 or ECB41_RS12940 or ECB41_RS16645) or (WP_000241660.1 or ECB41_RS00690) | -

Genes: ECB41_RS00685, WP_000781063.1, WP_000241277.1, ECB41_RS00455, ECB41_RS18480, ECB41_RS18475, ECB41_RS15945, ECB41_RS18485, WP_000218480.1, ECB41_RS10415, 869694.4.475.peg, 869694.4.1383.peg, 869694.4.2366.peg, 869694.4.2088_3.peg, 869694.4.4837_6.peg, ECB41_RS16635, ECB41_RS12940, WP_000789750.1, ECB41_RS16645, ECB41_RS00690, WP_000241660.1, 869694.4.1381_11.peg, 869694.4.2169_11.peg, 869694.4.285_16.peg